A KEGG organism pathway
Organism: Paenarthrobacter ilicis (Prokaryotes > Bacteria > Actinomycetota > Paenarthrobacter)
The steps and any description are KEGG's general ones. This genome's genes are matched to them by orthology.
Only part of this genome's gene assignments is listed here.

## Reaction sequence 1 (genes listed for only part of it)
1. D-Fructose 6-phosphate => D-Glucosamine 6-phosphate. L-Glutamine + D-Fructose 6-phosphate <=> L-Glutamate + D-Glucosamine 6-phosphate (R00768, EC 2.6.1.16). Catalysed by glutamine---fructose-6-phosphate transaminase (isomerizing): glmS (GMCHHGAN_002643).
2. D-Glucosamine 6-phosphate => alpha-D-Glucosamine 1-phosphate. Reaction R02060.
3. alpha-D-Glucosamine 1-phosphate => N-Acetyl-alpha-D-glucosamine 1-phosphate. Acetyl-CoA + alpha-D-Glucosamine 1-phosphate <=> CoA + N-Acetyl-alpha-D-glucosamine 1-phosphate (R05332, EC 2.3.1.157). Catalysed by bifunctional UDP-N-acetylglucosamine pyrophosphorylase / glucosamine-1-phosphate N-acetyltransferase: glmU (GMCHHGAN_001152).
4. N-Acetyl-alpha-D-glucosamine 1-phosphate => UDP-N-acetyl-alpha-D-glucosamine. UTP + N-Acetyl-alpha-D-glucosamine 1-phosphate <=> Diphosphate + UDP-N-acetyl-alpha-D-glucosamine (R00416, EC 2.7.7.23). Catalysed by bifunctional UDP-N-acetylglucosamine pyrophosphorylase / glucosamine-1-phosphate N-acetyltransferase: glmU.

## Reaction sequence 2 (genes listed for only part of it)
1. alpha-D-Glucose => alpha-D-Glucose 6-phosphate. Polyphosphate + alpha-D-Glucose <=> Polyphosphate + alpha-D-Glucose 6-phosphate (R02189, EC 2.7.1.63). Catalysed by polyphosphate glucokinase: ppgK (GMCHHGAN_001510).
2. alpha-D-Glucose 6-phosphate => D-Glucose 1-phosphate. D-Glucose 1-phosphate <=> alpha-D-Glucose 6-phosphate (R00959, EC 5.4.2.2). Catalysed by phosphoglucomutase: pgm (GMCHHGAN_000080).
3. D-Glucose 1-phosphate => UDP-glucose. Reaction R00289.

## Further reactions
* dTDP-glucose => dTDP-4-oxo-6-deoxy-D-glucose. dTDP-glucose <=> dTDP-4-oxo-6-deoxy-D-glucose + H2O (R06513, EC 4.2.1.46). Catalysed by dTDP-glucose 4,6-dehydratase: rfbB (GMCHHGAN_001926).
* GDP-mannose => GDP-4-dehydro-6-deoxy-D-mannose. GDP-mannose <=> GDP-4-dehydro-6-deoxy-D-mannose + H2O (R00888, EC 4.2.1.47). Catalysed by GDPmannose 4,6-dehydratase: gmd (GMCHHGAN_003653).
* UDP-glucose <=> UDP-alpha-D-galactose (R00291, EC 5.1.3.2). Catalysed by UDP-glucose 4-epimerase: galE (GMCHHGAN_002545).

The pathway described above: Biosynthesis of nucleotide sugars - Paenarthrobacter ilicis
KEGG pathway pil01250
Class: Pathway map

## Modules complete in this genome
* UDP-GlcNAc biosynthesis, prokaryotes, Fru-6P => UDP-GlcNAc (M00909)
* UDP-MurNAc biosynthesis, Fru-6P => UDP-MurNAc (M00995)
* UDP-Galf biosynthesis, UDP-Glc => UDP-Galf (M01004)
